Glutathione metabolism in Cutibacterium acnes HL030PA1
Subsystem of AGORA2 Cutibacterium acnes HL030PA1, a genome-scale metabolic model of Cutibacterium acnes HL030PA1, version 2.01. It holds 5 reactions and 8 genes.

1. Alanyl Aminopeptidase (Cys-Gly) (AMPTASECG), EC 3.4.11.1, 3.4.11.2, 3.4.11.23, 3.4.13.-, 3.4.13.18
   L-cysteinylglycine + H2O -> L-cysteine + Glycine  (cytosol)
   Genes: (HMPREF9601_RS07525 or HMPREF9601_RS02925) or HMPREF9601_RS07375 or HMPREF9601_RS11965 or HMPREF9601_RS11965 or WP_002513792.1

2. Gamma-Glutamylcysteine Synthetase (GLUCYS), EC 6.3.2.2
   ATP + L-cysteine + L-glutamate -> ADP + gamma-L-Glutamyl-L-cysteine + H+ + phosphate  (cytosol)

3. Glutathione Synthetase (GTHS), EC 6.3.2.3
   ATP + gamma-L-Glutamyl-L-cysteine + Glycine -> ADP + Reduced glutathione + H+ + phosphate  (cytosol)

4. Gamma-glutamyltransferase (GGTA), EC 2.3.2.2
   L-cysteinylglycine + L-glutamate -> Reduced glutathione + H2O  (cytosol)

5. trypanothione:hydroperoxide oxidoreductase (TPTHOR)
   N1,N8-Bis(glutathionyl)spermidine + Hydroperoxide <-> H2O + ROH + Trypanothione disulfide  (cytosol)
   Genes: WP_002515818.1 or WP_002522173.1 or WP_002530671.1